AGORA2 Klebsiella pneumoniae subsp pneumoniae KPNIH23: Tryptophan metabolism
Organism: Klebsiella pneumoniae subsp pneumoniae KPNIH23
16 reactions and 33 genes.
Reactions are grouped by the subsystem they have in other AGORA2 strains.

1. 5-Hydroxy-L-Tryptophan Decarboxy-Lyase (5HLTDL), EC 4.1.1.28
   5-hydroxy-L-tryptophan + H+ → CO2 + Serotonin  (cytoplasm)
   Genes: KPNIH23_RS16035 or WP_004151857.1
   MetaNetX MNXR95078

2. 5-Hydroxykynurenamine Decarboxy-Lyase (5HXKYNDCL), EC 4.1.1.28
   5-hydroxykynurenine + H+ → 5-Hydroxykynurenamine + CO2  (cytoplasm)
   Genes: WP_004151857.1 or KPNIH23_RS16035
   MetaNetX MNXR279

3. Acetyl Coenzyme A C-Acetyltransferase (ACACT1r), EC 2.3.1.9
   2 Acetyl-CoA ⇌ Acetoacetyl-CoA + CoA  (cytoplasm)
   Genes: WP_004151639.1 or KPNIH23_RS07960 or KPNIH23_RS07715 or KPNIH23_RS24310 or KPNIH23_RS14950 or KPNIH23_RS19105 or WP_004151558.1 or WP_002913358.1 or KPNIH23_RS24310 or KPNIH23_RS19105 or WP_002916052.1 or KPNIH23_RS11410 or KPNIH23_RS07715 or WP_004152058.1 or KPNIH23_RS07960 or KPNIH23_RS14950 or WP_004151182.1 or WP_004151578.1
   Rhea 21039; KEGG R00238; MetaNetX MNXR95194

4. anthranilate synthase (ANS), EC 4.1.3.27
   chorismate + L-glutamine → anthranilate + L-glutamate + H+ + Pyruvate  (cytoplasm)
   Genes: 1168064.3.2669_2_5.peg or 1168064.3.2670_1.peg
   MetaNetX MNXR32743

5. anthranilate phosphoribosyltransferase (ANPRT), EC 2.4.2.18
   anthranilate + 5-Phospho-alpha-D-ribose 1-diphosphate → Diphosphate + N-(5-Phospho-D-ribosyl)anthranilate  (cytoplasm)
   Genes: 1168064.3.2669_2_5.peg
   MetaNetX MNXR68365

6. phosphoribosylanthranilate isomerase (PRAI), EC 5.3.1.24
   N-(5-Phospho-D-ribosyl)anthranilate ⇌ 1-(2-Carboxyphenylamino)-1-deoxy-D-ribulose 5-phosphate  (cytoplasm)
   Genes: 1168064.3.2668_9_6.peg
   MetaNetX MNXR4422

7. indole-3-glycerol-phosphate synthase (IGPS), EC 4.1.1.48
   1-(2-Carboxyphenylamino)-1-deoxy-D-ribulose 5-phosphate + H+ → C-(3-Indolyl)-glycerol 3-phosphate + CO2 + H2O  (cytoplasm)
   Genes: 1168064.3.2668_9_6.peg
   MetaNetX MNXR3091

8. tryptophan synthase (indoleglycerol phosphate) (TRPS1), EC 4.2.1.20
   C-(3-Indolyl)-glycerol 3-phosphate + L-serine → Glyceraldehyde 3-phosphate + H2O + L-tryptophan  (cytoplasm)
   Genes: 1168064.3.2666_10.peg or 1168064.3.2667_11.peg
   MetaNetX MNXR7565

9. (1S,2R)-1-C-(indol-3-yl)glycerol 3-phosphate (TRPS3r), EC 4.2.1.20
   C-(3-Indolyl)-glycerol 3-phosphate ⇌ Glyceraldehyde 3-phosphate + Indole  (cytoplasm)
   Genes: (KPNIH23_RS14865 and KPNIH23_RS14870) or KPNIH23_RS23995
   MetaNetX MNXR9546

10. tryptophan synthase (indole) (TRPS2), EC 4.2.1.122, 4.2.1.20
   Indole + L-serine → H2O + L-tryptophan  (cytoplasm)
   Genes: (KPNIH23_RS14865 and KPNIH23_RS14870) or KPNIH23_RS23995

11. L-Tryptophan Decarboxy-Lyase (LTDCL), EC 4.1.1.28
   H+ + L-tryptophan → CO2 + Tryptamine  (cytoplasm)
   Genes: WP_004151857.1 or KPNIH23_RS16035
   Rhea 30342; KEGG R00685; MetaNetX MNXR101250

12. anthranilate synthase 2 (ANS2), EC 4.1.3.27
   chorismate + Ammonium → anthranilate + H2O + H+ + Pyruvate  (cytoplasm)
   Genes: KPNIH23_RS0128585 and KPNIH23_RS14855
   MetaNetX MNXR81688

13. 5-(2-Formylethyl)-4,6-dihydroxypicolinate: NADP+ Oxidoreductase (FEDHPNTOR)
   5-(beta-Formylethyl)-4,6-dihydroxypicolinate + H2O + NADP+ ⇌ 5-(beta-Carboxyethyl)-4,6-dihydroxypicolinate + 2 H+ + NADPH  (cytoplasm)
   Genes: WP_002905425.1 or KPNIH23_RS04980 or WP_002913227.1 or WP_004172715.1 or KPNIH23_RS25660

14. 5-(2-Formylethyl)-4,6-dihydroxypicolinate: NAD+ Oxidoreductase (FEDHPOR)
   5-(beta-Formylethyl)-4,6-dihydroxypicolinate + H2O + NAD+ ⇌ 5-(beta-Carboxyethyl)-4,6-dihydroxypicolinate + 2 H+ + NADH  (cytoplasm)
   Genes: WP_002905425.1 or KPNIH23_RS04980 or WP_004172715.1 or KPNIH23_RS25660 or WP_002913227.1

15. Catalase (HMR_4227), EC 1.11.1.6
   2 3-hydroxyanthranilate + 4 O2 → Cinnavalininate + 2 Hydrogen peroxide + 4 H+ + 2 superoxide  (cytoplasm)
   Genes: KPNIH23_RS10045
   KEGG R02670

16. Picolinic Acid Decarboxylase (PCLAD), EC 4.1.1.45
   cis,cis-2-amino-3-(3-oxoprop-1-enyl)but-2-enedioate + H+ → 2-aminomuconate 6-semialdehyde(1-) + CO2  (cytoplasm)
   Genes: WP_002920331.1 or WP_002910719.1
   Rhea 16560; KEGG R04323; MetaNetX MNXR102410

Genes: KPNIH23_RS16035, WP_004151857.1, WP_004151639.1, KPNIH23_RS07960, KPNIH23_RS07715, KPNIH23_RS24310, KPNIH23_RS14950, KPNIH23_RS19105, WP_004151558.1, WP_002913358.1, WP_002916052.1, KPNIH23_RS11410, WP_004152058.1, WP_004151182.1, WP_004151578.1, 1168064.3.2669_2_5.peg, 1168064.3.2670_1.peg, KPNIH23_RS0128585, KPNIH23_RS14855, WP_002905425.1, KPNIH23_RS04980, WP_002913227.1, WP_004172715.1, KPNIH23_RS25660, KPNIH23_RS10045, 1168064.3.2668_9_6.peg, WP_002920331.1, WP_002910719.1, 1168064.3.2666_10.peg, 1168064.3.2667_11.peg, KPNIH23_RS14865, KPNIH23_RS14870, KPNIH23_RS23995